One carbon pool by folate in an organism or community that the file does not name
Subsystem of Model Exported from COBRA Toolbox (jensenlab/BacterAI), a genome-scale metabolic model of an organism or community that the file does not name. It holds 12 reactions and 6 genes.
The model file names no subsystems; reactions are grouped by the subsystem or pathway that their identifiers have in BiGG, VMH, KEGG or MetaCyc, so a group may be only a fragment of its pathway.

- NADPH + H+ + Folate -> NADP + Dihydrofolate in the cytosol. Dihydrofolate:NADP+ oxidoreductase (EC 1.5.1.3), encoded by SMU_947.
- NADPH + H+ + Dihydrofolate -> NADP + Tetrahydrofolate in the cytosol. 5,6,7,8-Tetrahydrofolate:NADP+ oxidoreductase (EC 1.5.1.3), encoded by SMU_947.
- ATP + Formate + Tetrahydrofolate -> ADP + Phosphate + 10-Formyltetrahydrofolate in the cytosol. Formate:tetrahydrofolate ligase (ADP-forming) (EC 6.3.4.3), encoded by SMU_1073.
- H+ + 10-Formyltetrahydrofolate -> H2O + 5-10-Methenyltetrahydrofolate in the cytosol. 5,10-Methenyltetrahydrofolate 5-hydrolase(decyclizing) (EC 3.5.4.9), encoded by SMU_572.
- NADPH + 5-10-Methenyltetrahydrofolate <-> NADP + 5-10-Methylenetetrahydrofolate in the cytosol. 5,10-methylenetetrahydrofolate:NADP+ oxidoreductase (EC 1.5.1.5), encoded by SMU_572.
- NADPH + H+ + 5-10-Methylenetetrahydrofolate -> NADP + 5-Methyltetrahydrofolate in the cytosol. 5-methyltetrahydrofolate:NADP+ oxidoreductase (EC 1.5.1.20), encoded by SMU_874.
- 10-Formyltetrahydrofolate + L-Methionyl-tRNA -> H+ + Tetrahydrofolate + N-Formylmethionyl-tRNA in the cytosol. 10-Formyltetrahydrofolate:L-methionyl-tRNA N-formyltransferase (EC 2.1.2.9), encoded by SMU_481.
- ATP + Formate + Tetrahydropteroyltri-L-glutamate -> ADP + Phosphate + 10-Formyltetrahydrofolylpolyglutamate|10-Formyl-THF-polyglutamate in the cytosol. Formate:tetrahydrofolate ligase (ADP-forming) (EC 6.3.4.3), encoded by SMU_1073.
- H+ + 10-Formyltetrahydrofolylpolyglutamate|10-Formyl-THF-polyglutamate -> H2O + 5,10-methenyltetrahydrofolate polyglutamate in the cytosol. 5,10-Methenyltetrahydrofolate 5-hydrolase(decyclizing) (EC 3.5.4.9), encoded by SMU_572.
- NADPH + 5,10-methenyltetrahydrofolate polyglutamate <-> NADP + 5,10-Methylenetetrahydrofolate-polyglutamate in the cytosol. 5,10-methylenetetrahydrofolate:NADP+ oxidoreductase (EC 1.5.1.5), encoded by SMU_572.
- NADPH + H+ + 5,10-Methylenetetrahydrofolate-polyglutamate -> NADP + 5-Methyltetrahydropteroyltri-L-glutamate in the cytosol. 5-methyltetrahydrofolate:NADP+ oxidoreductase (EC 1.5.1.20), encoded by SMU_874.
- ATP + 5-Formyltetrahydrofolate -> ADP + Phosphate + 5-10-Methenyltetrahydrofolate in the cytosol. 5-Formyltetrahydrofolate cyclo-ligase (ADP-forming) (EC 6.3.3.2), encoded by SMU_320.

Genes: SMU_947, SMU_1073, SMU_572, SMU_874, SMU_320, SMU_481